Metabolic pathways - Streptococcus ilei I-G2 (part 2 of 4)
KEGG pathway sig01100
Organism: Streptococcus ilei I-G2 (Prokaryotes > Bacteria > Bacilli > Streptococcus)
Derived from the reference map by orthology, which does not show that the pathway is active here.

## Cysteine biosynthesis, serine => cysteine (module M00021, complete in this genome)
(1) L-Serine <=> O-Acetyl-L-serine. L-Serine + Acetyl-CoA <=> O-Acetyl-L-serine + CoA (R00586, EC 2.3.1.30). Catalysed by serine O-acetyltransferase: N596_05920.
(2) O-Acetyl-L-serine + Hydrogen sulfide <=> L-Cysteine. O-Acetyl-L-serine + Hydrogen sulfide <=> L-Cysteine + Acetate (R00897, EC 2.5.1.47). Catalysed by cysteine synthase: N596_09700.

## Phosphate acetyltransferase-acetate kinase pathway, acetyl-CoA => acetate (module M00579, complete in this genome)
(1) Acetyl-CoA <=> Acetyl phosphate. Acetyl-CoA + Orthophosphate <=> CoA + Acetyl phosphate (R00230, EC 2.3.1.8). Catalysed by phosphate acetyltransferase: eutD (N596_02285).
(2) Acetyl phosphate <=> Acetate. ATP + Acetate <=> ADP + Acetyl phosphate (R00315, EC 2.7.2.1). Catalysed by acetate kinase: N596_08370.

## Glycogen degradation, glycogen => glucose-6P (module M00855, complete in this genome)
(1) Starch <=> D-Glucose 1-phosphate. Starch + Orthophosphate <=> Amylose + D-Glucose 1-phosphate (R02111, EC 2.4.1.1). Catalysed by glycogen phosphorylase: N596_06945; 4-alpha-glucanotransferase: N596_06950; pullulanase: N596_03580, N596_06985.
(2) D-Glucose 1-phosphate <=> D-Glucose 6-phosphate (R08639, EC 5.4.2.2). Catalysed by phosphoglucomutase: N596_02300.

## Tetrahydrofolate biosynthesis, GTP => THF (module M00126, partly present)
(1) GTP <=> Formamidopyrimidine nucleoside triphosphate. GTP + H2O <=> Formamidopyrimidine nucleoside triphosphate (R00428, EC 3.5.4.16). Catalysed by GTP cyclohydrolase IA: N596_08390.
(2) Formamidopyrimidine nucleoside triphosphate <=> 2,5-Diaminopyrimidine nucleoside triphosphate. Formamidopyrimidine nucleoside triphosphate + H2O <=> 2,5-Diaminopyrimidine nucleoside triphosphate + Formate (R05046, EC 3.5.4.16). Catalysed by GTP cyclohydrolase IA: N596_08390.
(3) 2,5-Diaminopyrimidine nucleoside triphosphate <=> 2,5-Diamino-6-(5'-triphosphoryl-3',4'-trihydroxy-2'-oxopentyl)-amino-4-oxopyrimidine (R05048, EC 3.5.4.16). Catalysed by GTP cyclohydrolase IA: N596_08390.
(4) 2,5-Diamino-6-(5'-triphosphoryl-3',4'-trihydroxy-2'-oxopentyl)-amino-4-oxopyrimidine <=> 7,8-Dihydroneopterin 3'-triphosphate. 7,8-Dihydroneopterin 3'-triphosphate + H2O <=> 2,5-Diamino-6-(5'-triphosphoryl-3',4'-trihydroxy-2'-oxopentyl)-amino-4-oxopyrimidine (R04639, EC 3.5.4.16). Catalysed by GTP cyclohydrolase IA: N596_08390.
(5) 7,8-Dihydroneopterin 3'-triphosphate <=> Dihydroneopterin phosphate. Reaction R04638. No gene is listed for this step.
(6) Dihydroneopterin phosphate <=> 7,8-Dihydroneopterin. Reaction R04621. No gene is listed for this step.
(7) 7,8-Dihydroneopterin <=> 6-(Hydroxymethyl)-7,8-dihydropterin. 7,8-Dihydroneopterin <=> Glycolaldehyde + 6-(Hydroxymethyl)-7,8-dihydropterin (R03504, EC 4.1.2.25). Catalysed by dihydroneopterin aldolase / 2-amino-4-hydroxy-6-hydroxymethyldihydropteridine diphosphokinase: N596_08395.
(8) 6-(Hydroxymethyl)-7,8-dihydropterin <=> 6-Hydroxymethyl-7,8-dihydropterin diphosphate. ATP + 6-(Hydroxymethyl)-7,8-dihydropterin <=> AMP + 6-Hydroxymethyl-7,8-dihydropterin diphosphate (R03503, EC 2.7.6.3). Catalysed by dihydroneopterin aldolase / 2-amino-4-hydroxy-6-hydroxymethyldihydropteridine diphosphokinase: N596_08395.
(9) From the product of step 7: 6-(Hydroxymethyl)-7,8-dihydropterin <=> Dihydropteroate. 6-(Hydroxymethyl)-7,8-dihydropterin + 4-Aminobenzoate <=> Dihydropteroate + H2O (R03066, EC 2.5.1.15). Catalysed by dihydropteroate synthase: N596_08380.
(10) From the product of step 8: 6-Hydroxymethyl-7,8-dihydropterin diphosphate <=> Dihydropteroate. 6-Hydroxymethyl-7,8-dihydropterin diphosphate + 4-Aminobenzoate <=> Diphosphate + Dihydropteroate (R03067, EC 2.5.1.15). Catalysed by dihydropteroate synthase: N596_08380.
(11) Dihydropteroate <=> Dihydrofolate. ATP + Dihydropteroate + L-Glutamate <=> ADP + Orthophosphate + Dihydrofolate (R02237, EC 6.3.2.12, 6.3.2.17). Catalysed by dihydrofolate synthase / folylpolyglutamate synthase: N596_06845, N596_08385.
(12) Dihydrofolate <=> Tetrahydrofolate. Tetrahydrofolate + NAD+ <=> Dihydrofolate + NADH + H+ (R00936, EC 1.5.1.3). Catalysed by dihydrofolate reductase: N596_02715. Alternatively: Tetrahydrofolate + NADP+ <=> Dihydrofolate + NADPH + H+ (R00939, EC 1.5.1.3). Catalysed by dihydrofolate reductase: N596_02715.

## Pentose phosphate pathway (Pentose phosphate cycle) (module M00004, partly present)
(1) beta-D-Glucose 6-phosphate <=> D-Glucono-1,5-lactone 6-phosphate. Reaction R02736 (N596_04415), as in step 1 of module M00006. Alternatively: Reaction R10907 (N596_04415), as in step 1 of module M00006.
(2) D-Glucono-1,5-lactone 6-phosphate <=> 6-Phospho-D-gluconate. Reaction R02035 (N596_04155), as in step 2 of module M00006.
(3) 6-Phospho-D-gluconate <=> D-Ribulose 5-phosphate. Reaction R01528 (N596_05120), as in step 3 of module M00006. Alternatively: Reaction R10221 (N596_05120), as in step 3 of module M00006.
(4) D-Ribulose 5-phosphate <=> D-Xylulose 5-phosphate. Reaction R01529. No gene is listed for this step.
(5) From the product of step 3: D-Ribulose 5-phosphate <=> D-Ribose 5-phosphate. D-Ribose 5-phosphate <=> D-Ribulose 5-phosphate (R01056, EC 5.3.1.6). Catalysed by ribose 5-phosphate isomerase A: N596_01995.
(6) D-Ribose 5-phosphate + D-Xylulose 5-phosphate <=> Sedoheptulose 7-phosphate + D-Glyceraldehyde 3-phosphate. Reaction R01641. No gene is listed for this step.
(7) Sedoheptulose 7-phosphate + D-Glyceraldehyde 3-phosphate <=> D-Erythrose 4-phosphate + D-Fructose 6-phosphate (R08575, EC 2.2.1.2). Catalysed by transaldolase: N596_08725.
(8) D-Erythrose 4-phosphate + D-Xylulose 5-phosphate <=> D-Fructose 6-phosphate + D-Glyceraldehyde 3-phosphate. Reaction R01067. No gene is listed for this step.
(9) D-Fructose 6-phosphate <=> alpha-D-Glucose 6-phosphate. Reaction R13199 (pgi), as in step 2 of module M00001.
(10) alpha-D-Glucose 6-phosphate <=> beta-D-Glucose 6-phosphate (R02739, EC 5.3.1.9). Catalysed by glucose-6-phosphate isomerase: pgi.

## Lysine biosynthesis, acetyl-DAP pathway, aspartate => lysine (module M00525, partly present)
(1) L-Aspartate <=> 4-Phospho-L-aspartate. Reaction R00480 (N596_09305), as in step 1 of module M00017.
(2) 4-Phospho-L-aspartate <=> L-Aspartate 4-semialdehyde. Reaction R02291 (N596_02350), as in step 2 of module M00017.
(3) L-Aspartate 4-semialdehyde <=> (2S,4S)-4-Hydroxy-2,3,4,5-tetrahydrodipicolinate. L-Aspartate 4-semialdehyde + Pyruvate <=> (2S,4S)-4-Hydroxy-2,3,4,5-tetrahydrodipicolinate + H2O (R10147, EC 4.3.3.7). Catalysed by 4-hydroxy-tetrahydrodipicolinate synthase: N596_02355.
(4) (2S,4S)-4-Hydroxy-2,3,4,5-tetrahydrodipicolinate <=> 2,3,4,5-Tetrahydrodipicolinate. 2,3,4,5-Tetrahydrodipicolinate + NAD+ + H2O <=> (2S,4S)-4-Hydroxy-2,3,4,5-tetrahydrodipicolinate + NADH + H+ (R04198, EC 1.17.1.8). Catalysed by 4-hydroxy-tetrahydrodipicolinate reductase: N596_02750. Alternatively: 2,3,4,5-Tetrahydrodipicolinate + NADP+ + H2O <=> (2S,4S)-4-Hydroxy-2,3,4,5-tetrahydrodipicolinate + NADPH + H+ (R04199, EC 1.17.1.8). Catalysed by 4-hydroxy-tetrahydrodipicolinate reductase: N596_02750.
(5) 2,3,4,5-Tetrahydrodipicolinate <=> N-Acetyl-L-2-amino-6-oxopimelate. Reaction R04364. No gene is listed for this step.
(6) N-Acetyl-L-2-amino-6-oxopimelate <=> N6-Acetyl-LL-2,6-diaminoheptanedioate. N6-Acetyl-LL-2,6-diaminoheptanedioate + 2-Oxoglutarate <=> N-Acetyl-L-2-amino-6-oxopimelate + L-Glutamate (R04467, EC 2.6.1.-). Catalysed by aminotransferase: N596_07450.
(7) N6-Acetyl-LL-2,6-diaminoheptanedioate <=> LL-2,6-Diaminoheptanedioate. N6-Acetyl-LL-2,6-diaminoheptanedioate + H2O <=> Acetate + LL-2,6-Diaminoheptanedioate (R02733, EC 3.5.1.47). Catalysed by N-acetyldiaminopimelate deacetylase: N596_06510.
(8) LL-2,6-Diaminoheptanedioate <=> meso-2,6-Diaminoheptanedioate. Reaction R02735. No gene is listed for this step.
(9) meso-2,6-Diaminoheptanedioate <=> L-Lysine. meso-2,6-Diaminoheptanedioate <=> L-Lysine + CO2 (R00451, EC 4.1.1.20). Catalysed by diaminopimelate decarboxylase: N596_05000.

## Lysine biosynthesis, succinyl-DAP pathway, aspartate => lysine (module M00016, partly present)
(1) L-Aspartate <=> 4-Phospho-L-aspartate. Reaction R00480 (N596_09305), as in step 1 of module M00017.
(2) 4-Phospho-L-aspartate <=> L-Aspartate 4-semialdehyde. Reaction R02291 (N596_02350), as in step 2 of module M00017.
(3) L-Aspartate 4-semialdehyde <=> (2S,4S)-4-Hydroxy-2,3,4,5-tetrahydrodipicolinate. Reaction R10147 (N596_02355), as in step 3 of module M00525.
(4) (2S,4S)-4-Hydroxy-2,3,4,5-tetrahydrodipicolinate <=> 2,3,4,5-Tetrahydrodipicolinate. Reaction R04198 (N596_02750), as in step 4 of module M00525. Alternatively: Reaction R04199 (N596_02750), as in step 4 of module M00525.
(5) 2,3,4,5-Tetrahydrodipicolinate <=> N-Succinyl-2-L-amino-6-oxoheptanedioate. Succinyl-CoA + 2,3,4,5-Tetrahydrodipicolinate + H2O <=> CoA + N-Succinyl-2-L-amino-6-oxoheptanedioate (R04365, EC 2.3.1.117). Catalysed by 2,3,4,5-tetrahydropyridine-2,6-dicarboxylate N-succinyltransferase: N596_06515.
(6) N-Succinyl-2-L-amino-6-oxoheptanedioate <=> N-Succinyl-LL-2,6-diaminoheptanedioate. Reaction R04475. No gene is listed for this step.
(7) N-Succinyl-LL-2,6-diaminoheptanedioate <=> LL-2,6-Diaminoheptanedioate. N-Succinyl-LL-2,6-diaminoheptanedioate + H2O <=> Succinate + LL-2,6-Diaminoheptanedioate (R02734, EC 3.5.1.18). Catalysed by succinyl-diaminopimelate desuccinylase: N596_05240.
(8) LL-2,6-Diaminoheptanedioate <=> meso-2,6-Diaminoheptanedioate. Reaction R02735. No gene is listed for this step.
(9) meso-2,6-Diaminoheptanedioate <=> L-Lysine. Reaction R00451 (N596_05000), as in step 9 of module M00525.

## Shikimate pathway, phosphoenolpyruvate + erythrose-4P => chorismate (module M00022, partly present)
(1) Phosphoenolpyruvate + D-Erythrose 4-phosphate <=> 2-Dehydro-3-deoxy-D-arabino-heptonate 7-phosphate. Phosphoenolpyruvate + D-Erythrose 4-phosphate + H2O <=> 2-Dehydro-3-deoxy-D-arabino-heptonate 7-phosphate + Orthophosphate (R01826, EC 2.5.1.54). Catalysed by 3-deoxy-7-phosphoheptulonate synthase: N596_05385.
(2) 2-Dehydro-3-deoxy-D-arabino-heptonate 7-phosphate <=> 3-Dehydroquinate. 2-Dehydro-3-deoxy-D-arabino-heptonate 7-phosphate <=> 3-Dehydroquinate + Orthophosphate (R03083, EC 4.2.3.4). Catalysed by 3-dehydroquinate synthase: N596_03555.
(3) 3-Dehydroquinate <=> 3-Dehydroshikimate. 3-Dehydroquinate <=> 3-Dehydroshikimate + H2O (R03084, EC 4.2.1.10). Catalysed by 3-dehydroquinate dehydratase I: aroD (N596_03565).
(4) 3-Dehydroshikimate <=> Shikimate. Reaction R02413. No gene is listed for this step.
(5) Shikimate <=> Shikimate 3-phosphate. ATP + Shikimate <=> ADP + Shikimate 3-phosphate (R02412, EC 2.7.1.71). Catalysed by shikimate kinase: N596_03530.
(6) Shikimate 3-phosphate <=> 5-O-(1-Carboxyvinyl)-3-phosphoshikimate. Phosphoenolpyruvate + Shikimate 3-phosphate <=> Orthophosphate + 5-O-(1-Carboxyvinyl)-3-phosphoshikimate (R03460, EC 2.5.1.19). Catalysed by 3-phosphoshikimate 1-carboxyvinyltransferase: N596_03535.
(7) 5-O-(1-Carboxyvinyl)-3-phosphoshikimate <=> Chorismate. 5-O-(1-Carboxyvinyl)-3-phosphoshikimate <=> Chorismate + Orthophosphate (R01714, EC 4.2.3.5). Catalysed by chorismate synthase: N596_03550.

## De novo pyrimidine biosynthesis, glutamine (+ PRPP) => UMP (module M00051, partly present)
(1) L-Glutamine <=> Carbamoyl phosphate. 2 ATP + L-Glutamine + HCO3- + H2O <=> 2 ADP + Orthophosphate + L-Glutamate + Carbamoyl phosphate (R00575, EC 6.3.5.5). Catalysed by carbamoyl-phosphate synthase large subunit: N596_02850; carbamoyl-phosphate synthase small subunit: N596_02855.
(2) Carbamoyl phosphate <=> N-Carbamoyl-L-aspartate. Reaction R01397. No gene is listed for this step.
(3) N-Carbamoyl-L-aspartate <=> (S)-Dihydroorotate. (S)-Dihydroorotate + H2O <=> N-Carbamoyl-L-aspartate (R01993, EC 3.5.2.3). Catalysed by dihydroorotase: N596_02085.
(4) (S)-Dihydroorotate <=> Orotate. (S)-Dihydroorotate + Fumarate <=> Orotate + Succinate (R01867, EC 1.3.98.1). Catalysed by dihydroorotate dehydrogenase (fumarate): N596_05700. Alternatively: (S)-Dihydroorotate + NAD+ <=> Orotate + H+ + NADH (R01869, EC 1.3.1.14). Catalysed by dihydroorotate dehydrogenase electron transfer subunit: N596_02045; dihydroorotate dehydrogenase (NAD+) catalytic subunit: N596_02050.
(5) Orotate + 5-Phospho-alpha-D-ribose 1-diphosphate <=> Orotidine 5'-phosphate. Orotidine 5'-phosphate + Diphosphate <=> Orotate + 5-Phospho-alpha-D-ribose 1-diphosphate (R01870, EC 2.4.2.10). Catalysed by orotate phosphoribosyltransferase: N596_02060.
(6) Orotidine 5'-phosphate <=> UMP. Orotidine 5'-phosphate <=> UMP + CO2 (R00965, EC 4.1.1.23). Catalysed by orotidine-5'-phosphate decarboxylase: N596_02055.

## Pimeloyl-ACP biosynthesis, BioC-BioH pathway, malonyl-ACP => pimeloyl-ACP (module M00572, partly present)
(1) Malonyl-[acyl-carrier protein] <=> Malonyl-[acp] methyl ester. Reaction R09543. No gene is listed for this step.
(2) Malonyl-[acp] methyl ester <=> 3-Ketoglutaryl-[acp] methyl ester. Malonyl-[acp] methyl ester + Malonyl-[acyl-carrier protein] <=> 3-Ketoglutaryl-[acp] methyl ester + CO2 + Acyl-carrier protein (R10115, EC 2.3.1.179). Catalysed by 3-oxoacyl-[acyl-carrier-protein] synthase II: N596_09345.
(3) 3-Ketoglutaryl-[acp] methyl ester <=> 3-Hydroxyglutaryl-[acp] methyl ester. 3-Ketoglutaryl-[acp] methyl ester + NADPH + H+ <=> 3-Hydroxyglutaryl-[acp] methyl ester + NADP+ (R10116, EC 1.1.1.100). Catalysed by 3-oxoacyl-[acyl-carrier protein] reductase: fabG, N596_09340.
(4) 3-Hydroxyglutaryl-[acp] methyl ester <=> Enoylglutaryl-[acp] methyl ester. 3-Hydroxyglutaryl-[acp] methyl ester <=> Enoylglutaryl-[acp] methyl ester + H2O (R10117, EC 4.2.1.59). Catalysed by 3-hydroxyacyl-[acyl-carrier-protein] dehydratase: N596_09355.
(5) Enoylglutaryl-[acp] methyl ester <=> Glutaryl-[acp] methyl ester. Reaction R10118. No gene is listed for this step.
(6) Glutaryl-[acp] methyl ester <=> 3-Ketopimeloyl-[acp] methyl ester. Glutaryl-[acp] methyl ester + Malonyl-[acyl-carrier protein] <=> 3-Ketopimeloyl-[acp] methyl ester + CO2 + Acyl-carrier protein (R10119, EC 2.3.1.179). Catalysed by 3-oxoacyl-[acyl-carrier-protein] synthase II: N596_09345.
(7) 3-Ketopimeloyl-[acp] methyl ester <=> 3-Hydroxypimeloyl-[acp] methyl ester. 3-Ketopimeloyl-[acp] methyl ester + NADPH + H+ <=> 3-Hydroxypimeloyl-[acp] methyl ester + NADP+ (R10120, EC 1.1.1.100). Catalysed by 3-oxoacyl-[acyl-carrier protein] reductase: fabG, N596_09340.
(8) 3-Hydroxypimeloyl-[acp] methyl ester <=> Enoylpimeloyl-[acp] methyl ester. 3-Hydroxypimeloyl-[acp] methyl ester <=> Enoylpimeloyl-[acp] methyl ester + H2O (R10121, EC 4.2.1.59). Catalysed by 3-hydroxyacyl-[acyl-carrier-protein] dehydratase: N596_09355.
(9) Enoylpimeloyl-[acp] methyl ester <=> Pimeloyl-[acyl-carrier protein] methyl ester. Reaction R10122. No gene is listed for this step.
(10) Pimeloyl-[acyl-carrier protein] methyl ester <=> Pimeloyl-[acyl-carrier protein]. Reaction R09725. No gene is listed for this step.

## C5 isoprenoid biosynthesis, mevalonate pathway (module M00095, partly present)
(1) Acetyl-CoA <=> Acetoacetyl-CoA. Reaction R00238. No gene is listed for this step.
(2) Acetoacetyl-CoA + Acetyl-CoA <=> (S)-3-Hydroxy-3-methylglutaryl-CoA. (S)-3-Hydroxy-3-methylglutaryl-CoA + CoA <=> Acetyl-CoA + H2O + Acetoacetyl-CoA (R01978, EC 2.3.3.10). Catalysed by hydroxymethylglutaryl-CoA synthase: N596_06060.
(3) (S)-3-Hydroxy-3-methylglutaryl-CoA <=> (R)-Mevalonate. Reaction R02082. No gene is listed for this step.
(4) (R)-Mevalonate <=> (R)-5-Phosphomevalonate. ATP + (R)-Mevalonate <=> ADP + (R)-5-Phosphomevalonate (R02245, EC 2.7.1.36). Catalysed by mevalonate kinase: N596_06085.
(5) (R)-5-Phosphomevalonate <=> (R)-5-Diphosphomevalonate. ATP + (R)-5-Phosphomevalonate <=> ADP + (R)-5-Diphosphomevalonate (R03245, EC 2.7.4.2). Catalysed by phosphomevalonate kinase: N596_06075.
(6) (R)-5-Diphosphomevalonate <=> Isopentenyl diphosphate. ATP + (R)-5-Diphosphomevalonate <=> ADP + Orthophosphate + Isopentenyl diphosphate + CO2 (R01121, EC 4.1.1.33). Catalysed by diphosphomevalonate decarboxylase: N596_06080.
(7) Isopentenyl diphosphate <=> Dimethylallyl diphosphate (R01123, EC 5.3.3.2). Catalysed by isopentenyl-diphosphate Delta-isomerase: N596_06070.

## Guanine ribonucleotide biosynthesis, IMP => GDP,GTP (module M00050, partly present)
(1) IMP <=> Xanthosine 5'-phosphate. IMP + NAD+ + H2O <=> Xanthosine 5'-phosphate + NADH + H+ (R01130, EC 1.1.1.205). Catalysed by IMP dehydrogenase: N596_07160.
(2) Xanthosine 5'-phosphate <=> GMP. ATP + Xanthosine 5'-phosphate + Ammonia <=> AMP + Diphosphate + GMP (R01230, EC 6.3.5.2). Catalysed by GMP synthase (glutamine-hydrolysing): N596_02485. Alternatively: ATP + Xanthosine 5'-phosphate + L-Glutamine + H2O <=> AMP + Diphosphate + GMP + L-Glutamate (R01231, EC 6.3.5.2). Catalysed by GMP synthase (glutamine-hydrolysing): N596_02485.
(3) GMP <=> GDP. ATP + GMP <=> ADP + GDP (R00332, EC 2.7.4.8). Catalysed by guanylate kinase: N596_09640.
(4) GDP <=> GTP. Reaction R00330. No gene is listed for this step.

## Deoxyribonucleotide biosynthesis, ADP/GDP/CDP/UDP => dATP/dGTP/dCTP/dUTP (module M00053, partly present)
(1) ADP <=> dADP. dADP + Thioredoxin disulfide + H2O <=> Thioredoxin + ADP (R02017, EC 1.17.4.1). Catalysed by ribonucleoside-diphosphate reductase alpha chain: N596_01030; ribonucleoside-diphosphate reductase beta chain: N596_01025.
(2) dADP <=> dATP. Reaction R01137. No gene is listed for this step.
(3) New starting compound: GDP <=> dGDP. dGDP + Thioredoxin disulfide + H2O <=> GDP + Thioredoxin (R02019, EC 1.17.4.1). Catalysed by ribonucleoside-diphosphate reductase alpha chain: N596_01030; ribonucleoside-diphosphate reductase beta chain: N596_01025.
(4) dGDP <=> dGTP. Reaction R01857. No gene is listed for this step.
(5) New starting compound: CDP <=> dCDP. dCDP + Thioredoxin disulfide + H2O <=> Thioredoxin + CDP (R02024, EC 1.17.4.1). Catalysed by ribonucleoside-diphosphate reductase alpha chain: N596_01030; ribonucleoside-diphosphate reductase beta chain: N596_01025.
(6) dCDP <=> dCTP. Reaction R02326. No gene is listed for this step.
(7) New starting compound: UDP <=> dUDP. dUDP + Thioredoxin disulfide + H2O <=> Thioredoxin + UDP (R02018, EC 1.17.4.1). Catalysed by ribonucleoside-diphosphate reductase alpha chain: N596_01030; ribonucleoside-diphosphate reductase beta chain: N596_01025.
(8) dUDP <=> dUTP. Reaction R02331. No gene is listed for this step.

## Pyrimidine deoxyribonucleotide biosynthesis, UDP => dTTP (module M00938, partly present)
(1) UDP <=> dUDP. Reaction R02018 (N596_01030, N596_01025), as in step 7 of module M00053.
(2) dUDP <=> dUTP. Reaction R02331. No gene is listed for this step.
(3) dUTP <=> dUMP. dUTP + H2O <=> dUMP + Diphosphate (R02100, EC 3.6.1.23). Catalysed by dUTP diphosphatase: N596_06470.
(4) dUMP <=> dTMP. dUMP + 5,10-Methylenetetrahydrofolate <=> Dihydrofolate + dTMP (R02101, EC 2.1.1.45). Catalysed by thymidylate synthase: N596_02725.
(5) dTMP <=> dTDP. ATP + dTMP <=> ADP + dTDP (R02094, EC 2.7.4.9). Catalysed by dTMP kinase: N596_04750.
(6) dTDP <=> dTTP. Reaction R02093. No gene is listed for this step.

## Adenine ribonucleotide biosynthesis, IMP => ADP,ATP (module M00049, partly present)
(1) IMP <=> N6-(1,2-Dicarboxyethyl)-AMP. GTP + IMP + L-Aspartate <=> GDP + Orthophosphate + N6-(1,2-Dicarboxyethyl)-AMP (R01135, EC 6.3.4.4). Catalysed by adenylosuccinate synthase: N596_06610.
(2) N6-(1,2-Dicarboxyethyl)-AMP <=> AMP. N6-(1,2-Dicarboxyethyl)-AMP <=> Fumarate + AMP (R01083, EC 4.3.2.2). Catalysed by adenylosuccinate lyase: N596_07560.
(3) AMP <=> ADP. ATP + AMP <=> 2 ADP (R00127, EC 2.7.4.3). Catalysed by adenylate kinase: N596_08030.
(4) ADP <=> ATP. Reaction R00331. No gene is listed for this step.

## Isoleucine biosynthesis, pyruvate => 2-oxobutanoate (module M00535, partly present)
(1) Pyruvate <=> (R)-2-Methylmalate. Reaction R07399. No gene is listed for this step.
(2) (R)-2-Methylmalate <=> 2-Methylmaleate. (R)-2-Methylmalate <=> 2-Methylmaleate + H2O (R03896, EC 4.2.1.35). Catalysed by 3-isopropylmalate/(R)-2-methylmalate dehydratase large subunit: N596_02115; 3-isopropylmalate/(R)-2-methylmalate dehydratase small subunit: N596_02120.
(3) 2-Methylmaleate <=> D-erythro-3-Methylmalate. 2-Methylmaleate + H2O <=> D-erythro-3-Methylmalate (R03898, EC 4.2.1.35). Catalysed by 3-isopropylmalate/(R)-2-methylmalate dehydratase large subunit: N596_02115; 3-isopropylmalate/(R)-2-methylmalate dehydratase small subunit: N596_02120.
(4) D-erythro-3-Methylmalate <=> 2-Oxobutanoate. 2-Oxobutanoate + CO2 + NADH + H+ <=> D-erythro-3-Methylmalate + NAD+ (R00994, EC 1.1.1.85). Catalysed by 3-isopropylmalate dehydrogenase: N596_02105.

## Cysteine biosynthesis, methionine => cysteine (module M00609, partly present)
(1) L-Methionine <=> S-Adenosyl-L-methionine. Orthophosphate + Diphosphate + S-Adenosyl-L-methionine <=> ATP + L-Methionine + H2O (R00177, EC 2.5.1.6). Catalysed by S-adenosylmethionine synthetase: N596_03655.
(2) S-Adenosyl-L-methionine <=> S-Adenosyl-L-homocysteine. Reaction R10404. No gene is listed for this step.
(3) S-Adenosyl-L-homocysteine <=> S-Ribosyl-L-homocysteine. S-Adenosyl-L-homocysteine + H2O <=> S-Ribosyl-L-homocysteine + Adenine (R00194, EC 3.2.2.9). Catalysed by adenosylhomocysteine nucleosidase: N596_00685.
(4) S-Ribosyl-L-homocysteine <=> L-Homocysteine. S-Ribosyl-L-homocysteine <=> (S)-4,5-Dihydroxypentane-2,3-dione + L-Homocysteine (R01291, EC 4.4.1.21). Catalysed by S-ribosylhomocysteine lyase: N596_09630.
(5) L-Homocysteine <=> L-Cystathionine. Reaction R10305. No gene is listed for this step.
(6) L-Cystathionine <=> L-Cysteine. Reaction R01001. No gene is listed for this step.

## Ornithine-ammonia cycle (module M00978, partly present)
(1) Ammonia <=> L-Glutamine. ATP + L-Glutamate + Ammonia <=> ADP + Orthophosphate + L-Glutamine (R00253, EC 6.3.1.2). Catalysed by glutamine synthetase: N596_06195.
(2) L-Glutamine <=> Carbamoyl phosphate. Reaction R00575 (N596_02850, N596_02855), as in step 1 of module M00051.
(3) Carbamoyl phosphate <=> L-Citrulline. Carbamoyl phosphate + L-Ornithine <=> Orthophosphate + L-Citrulline (R01398, EC 2.1.3.3). Catalysed by ornithine carbamoyltransferase: N596_00920.
(4) L-Citrulline <=> N-(L-Arginino)succinate. Reaction R01954. No gene is listed for this step.
(5) N-(L-Arginino)succinate <=> L-Arginine. Reaction R01086. No gene is listed for this step.
(6) L-Arginine <=> CO2 + Ammonia. Reaction R13308. No gene is listed for this step.

## Phenylalanine biosynthesis, chorismate => phenylpyruvate => phenylalanine (module M00024, partly present)
(1) Chorismate <=> Prephenate (R01715, EC 5.4.99.5). Catalysed by chorismate mutase: N596_01940.
(2) Prephenate <=> Phenylpyruvate. Prephenate <=> Phenylpyruvate + H2O + CO2 (R01373, EC 4.2.1.51). Catalysed by prephenate dehydratase: N596_03525.
(3) Phenylpyruvate <=> L-Phenylalanine. Reaction R00694. No gene is listed for this step.

## Further reactions
  3-Oxopropanoate <=> 3-Hydroxypropanoate. 3-Hydroxypropanoate + NADP+ <=> 3-Oxopropanoate + NADPH + H+ (R09289, EC 1.1.1.-). Catalysed by 3-hydroxy acid dehydrogenase / malonic semialdehyde reductase: N596_05170.
  Catechol <=> 2-Hydroxymuconate semialdehyde. Catechol + Oxygen <=> 2-Hydroxymuconate semialdehyde (R00816, EC 1.13.11.2). Catalysed by catechol 2,3-dioxygenase: N596_04000.
  2-Hydroxymuconate <=> gamma-Oxalocrotonate (R03966, EC 5.3.2.6). Catalysed by 4-oxalocrotonate tautomerase: N596_02545.
  Acetaldehyde <=> Acetyl-CoA. Acetaldehyde + CoA + NAD+ <=> Acetyl-CoA + NADH + H+ (R00228, EC 1.2.1.10). Catalysed by acetaldehyde dehydrogenase / alcohol dehydrogenase: N596_07630.
  4-Methylcatechol <=> 2-Hydroxy-5-methyl-cis,cis-muconic semialdehyde. 4-Methylcatechol + Oxygen <=> 2-Hydroxy-5-methyl-cis,cis-muconic semialdehyde (R05295, EC 1.13.11.2). Catalysed by catechol 2,3-dioxygenase: N596_04000.
  2-Hydroxy-5-methyl-cis,cis-muconate <=> 2-Oxo-5-methyl-cis-muconate (R05389, EC 5.3.2.6). Catalysed by 4-oxalocrotonate tautomerase: N596_02545.
  Phosphoenolpyruvate <=> Oxaloacetate. Orthophosphate + Oxaloacetate <=> H2O + Phosphoenolpyruvate + CO2 (R00345, EC 4.1.1.31). Catalysed by phosphoenolpyruvate carboxylase: N596_04285.
  2-Oxoglutarate <=> L-Glutamate. L-Glutamate + NADP+ + H2O <=> 2-Oxoglutarate + Ammonia + NADPH + H+ (R00248, EC 1.4.1.4). Catalysed by glutamate dehydrogenase (NADP+): N596_05710.
  D-Erythrose 4-phosphate + Glycerone phosphate <=> Sedoheptulose 1,7-bisphosphate. Sedoheptulose 1,7-bisphosphate <=> Glycerone phosphate + D-Erythrose 4-phosphate (R01829, EC 4.1.2.13). Catalysed by fructose-bisphosphate aldolase, class II: N596_08990.
  5'-Methylthioadenosine <=> 5-Methylthio-D-ribose. 5'-Methylthioadenosine + H2O <=> Adenine + 5-Methylthio-D-ribose (R01401, EC 3.2.2.9). Catalysed by adenosylhomocysteine nucleosidase: N596_00685.
  CTP + D-Ribitol 5-phosphate <=> CDP-ribitol. CTP + D-Ribitol 5-phosphate <=> Diphosphate + CDP-ribitol (R02921, EC 2.7.7.40). Catalysed by D-ribitol-5-phosphate cytidylyltransferase: N596_06775.
  D-Glycerate <=> 2-Phospho-D-glycerate. D-Glycerate + ATP <=> 2-Phospho-D-glycerate + ADP (R08572, EC 2.7.1.165). Catalysed by glycerate 2-kinase: N596_04175.
  L-Glutamate <=> L-Glutamyl-tRNA(Glu). tRNA(Glu) + L-Glutamate + ATP <=> L-Glutamyl-tRNA(Glu) + Diphosphate + AMP (R05578, EC 6.1.1.24). Catalysed by nondiscriminating glutamyl-tRNA synthetase: N596_06395.
  Uroporphyrinogen III <=> Coproporphyrinogen III. Uroporphyrinogen III <=> Coproporphyrinogen III + 4 CO2 (R03197, EC 4.1.1.37). Catalysed by uroporphyrinogen decarboxylase: N596_08835.
  Protoporphyrin <=> Heme. Protoporphyrin + Fe2+ <=> Heme + 2 H+ (R00310, EC 4.98.1.1). Catalysed by protoporphyrin/coproporphyrin ferrochelatase: N596_01595.
  2-Phosphoglycolate <=> Glycolate. 2-Phosphoglycolate + H2O <=> Glycolate + Orthophosphate (R01334, EC 3.1.3.18). Catalysed by phosphoglycolate phosphatase: N596_07115.
  Glycine <=> Ammonia. Glycine + Tetrahydrofolate + NAD+ <=> 5,10-Methylenetetrahydrofolate + Ammonia + CO2 + NADH + H+ (R01221, EC 1.4.1.27). Catalysed by dihydrolipoyl dehydrogenase: N596_02435.
  Uridine <=> alpha-D-Ribose 1-phosphate. Uridine + Orthophosphate <=> Uracil + alpha-D-Ribose 1-phosphate (R01876, EC 2.4.2.2). Catalysed by pyrimidine-nucleoside phosphorylase: deoA (N596_03870).
  Guanosine <=> alpha-D-Ribose 1-phosphate. Guanosine + Orthophosphate <=> Guanine + alpha-D-Ribose 1-phosphate (R02147, EC 2.4.2.1). Catalysed by purine-nucleoside phosphorylase: N596_02010; purine-nucleoside phosphorylase: N596_02020.
  5-Amino-6-(5'-phospho-D-ribitylamino)uracil <=> 5-Amino-6-(1-D-ribitylamino)uracil. 5-Amino-6-(5'-phospho-D-ribitylamino)uracil + H2O <=> 5-Amino-6-(1-D-ribitylamino)uracil + Orthophosphate (R07280, EC 3.1.3.104). Catalysed by 5-amino-6-(5-phospho-D-ribitylamino)uracil phosphatase: N596_09400.
  Riboflavin <=> FMN. ATP + Riboflavin <=> ADP + FMN (R00549, EC 2.7.1.26). Catalysed by riboflavin kinase / FMN adenylyltransferase: N596_01360.
  FMN <=> FAD. ATP + FMN <=> Diphosphate + FAD (R00161, EC 2.7.7.2). Catalysed by riboflavin kinase / FMN adenylyltransferase: N596_01360.
  Adenylyl-[sulfur-carrier protein] <=> Thiocarboxy-[sulfur-carrier protein]. [Enzyme]-S-sulfanylcysteine + Adenylyl-[sulfur-carrier protein] + Reduced acceptor <=> AMP + Thiocarboxy-[sulfur-carrier protein] + [Enzyme]-cysteine + Acceptor (R07461, EC 2.8.1.4). Catalysed by tRNA uracil 4-sulfurtransferase: N596_01775.
  Coproporphyrin III <=> Fe-coproporphyrin III. Fe-coproporphyrin III + 2 H+ <=> Coproporphyrin III + Fe2+ (R11329, EC 4.99.1.9). Catalysed by protoporphyrin/coproporphyrin ferrochelatase: N596_01595.
  Nicotinate D-ribonucleotide <=> Deamino-NAD+. ATP + Nicotinate D-ribonucleotide <=> Diphosphate + Deamino-NAD+ (R03005, EC 2.7.7.1, 2.7.7.18). Catalysed by nicotinate-nucleotide adenylyltransferase: nadD (N596_05285); HTH-type transcriptional regulator, transcriptional repressor of NAD biosynthesis genes: N596_06635.
  Deamino-NAD+ <=> NAD+. ATP + Deamino-NAD+ + Ammonia <=> AMP + Diphosphate + NAD+ (R00189, EC 6.3.1.5). Catalysed by NAD+ synthase: nadE (N596_09580).
  L-Leucine <=> 4-Methyl-2-oxopentanoate. L-Leucine + 2-Oxoglutarate <=> 4-Methyl-2-oxopentanoate + L-Glutamate (R01090, EC 2.6.1.42). Catalysed by branched-chain amino acid aminotransferase: N596_02185.
  Enzyme N6-(dihydrolipoyl)lysine <=> Enzyme N6-(lipoyl)lysine. Enzyme N6-(dihydrolipoyl)lysine + NAD+ <=> Enzyme N6-(lipoyl)lysine + NADH + H+ (R07618, EC 1.8.1.4). Catalysed by dihydrolipoyl dehydrogenase: N596_02435.
  D-Fructose 6-phosphate <=> D-Mannose 6-phosphate. D-Mannose 6-phosphate <=> D-Fructose 6-phosphate (R00772, EC 5.3.1.8). Catalysed by mannose-6-phosphate isomerase: N596_05395.
  Pyruvate <=> L-Alanine. L-Alanine + 2-Oxoglutarate <=> Pyruvate + L-Glutamate (R00258, EC 2.6.1.2). Catalysed by alanine-synthesizing transaminase: N596_05350.
  Anthraniloyl-CoA <=> 2-Methylquinolin-4-ol. Anthraniloyl-CoA + 2 Malonyl-CoA <=> 2-Methylquinolin-4-ol + 3 CO2 + 3 CoA (R12049, EC 2.3.1.-). Catalysed by acyl carrier protein: N596_07465, N596_09325.
  Indoleglycerol phosphate <=> Indole. Indoleglycerol phosphate <=> Indole + D-Glyceraldehyde 3-phosphate (R02340, EC 4.2.1.20). Catalysed by tryptophan synthase alpha chain: N596_03945; tryptophan synthase beta chain: N596_00225, N596_03950.
  5,10-Methylenetetrahydrofolate <=> 5-Methyltetrahydrofolate. 5-Methyltetrahydrofolate + NAD+ <=> 5,10-Methylenetetrahydrofolate + NADH + H+ (R07168, EC 1.5.1.54). Catalysed by methylenetetrahydrofolate reductase (NADH): N596_05570.
  Adenosine <=> Inosine. Adenosine + H2O <=> Inosine + Ammonia (R01560, EC 3.5.4.4). Catalysed by adenosine deaminase: N596_01715.
  Inosine <=> Hypoxanthine. Inosine + Orthophosphate <=> Hypoxanthine + alpha-D-Ribose 1-phosphate (R01863, EC 2.4.2.1). Catalysed by purine-nucleoside phosphorylase: N596_02010; purine-nucleoside phosphorylase: N596_02020.
  Thiamine <=> Thiamin diphosphate. ATP + Thiamine <=> AMP + Thiamin diphosphate (R00619, EC 2.7.6.2). Catalysed by thiamine pyrophosphokinase: N596_06260.
  L-Threonine <=> 2-Oxobutanoate. L-Threonine <=> 2-Oxobutanoate + Ammonia (R00996, EC 4.3.1.19). Catalysed by threonine dehydratase: N596_09155.
  (Gal)1 (GlcNAc)2 (S)1 <=> (Gal)1 (GlcNAc)1 (S)1. G13074 + H2O <=> G01391 + N-Acetyl-D-glucosamine (R07809, EC 3.2.1.52). Catalysed by hexosaminidase: N596_08245, N596_08945.
  (Gal)1 (GlcNAc)2 (S)2 <=> (Gal)1 (GlcNAc)1 (S)1. G13073 + H2O <=> G01391 + N-Acetyl-D-glucosamine 6-sulfate (R07810, EC 3.2.1.52). Catalysed by hexosaminidase: N596_08245, N596_08945.
  O-Phospho-L-homoserine <=> L-Threonine. O-Phospho-L-homoserine + H2O <=> L-Threonine + Orthophosphate (R01466, EC 4.2.3.1). Catalysed by threonine synthase: N596_07875.
  L-Serine <=> Pyruvate. L-Serine <=> Pyruvate + Ammonia (R00220, EC 4.3.1.17, 4.3.1.19). Catalysed by L-serine dehydratase: N596_07105, N596_07110; threonine dehydratase: N596_09155.
  L-Glutamate + L-Cysteine <=> gamma-L-Glutamyl-L-cysteine. ATP + L-Glutamate + L-Cysteine <=> ADP + Orthophosphate + gamma-L-Glutamyl-L-cysteine (R00894, EC 6.3.2.2). Catalysed by glutamate---cysteine ligase: N596_09060.
